Path2Models BMID000000141069: Histidine metabolism
Organism: Salmonella enterica subsp. arizonae serovar 62:z4,z23:- str. RSK2980
19 reactions and 24 genes.
The model assigns no subsystems; reactions are grouped by the KEGG pathway of their KEGG reaction, so a group may be only a fragment of its pathway. Arrows are two-way because the pipeline did not curate directions.

1. 4-imidazolone-5-propanoate amidohydrolase (MNXR55662_i), EC 3.5.2.7
   H(+) + H2O + 4-Imidazolone-5-propanoate <=> H(+) + N-formimidoyl-L-glutamate(1-)  (intracellular)
   Genes: SARI_02139 or MetaCyc_GH9O_2729_MONOMER

2. N-Formimino-L-glutamate formiminohydrolase (MNXR33152_i), EC 3.5.3.8
   H2O + N-formimidoyl-L-glutamate(1-) <=> formamide + L-glutamate  (intracellular)
   Genes: SARI_02138 or MetaCyc_GH9O_2728_MONOMER

3. 5-Amino-2-oxopentanoate:2-oxoglutarate aminotransferase (MNXR31722_i), EC 2.6.1.9
   3-(imidazol-4-yl)-2-oxopropyl phosphate(2-) + L-glutamate <=> L-histidinol phosphate(1-) + 2-oxoglutarate  (intracellular)
   Genes: SARI_00811 or MetaCyc_GH9O_958_MONOMER

4. R00270 (MNXR14553_i)
   H(+) + H2O + 4-oxoglutaramate <=> H(+) + NH4(+) + 2-oxoglutarate  (intracellular)

5. L-histidine ammonia-lyase (urocanate-forming) (MNXR2963_i), EC 4.3.1.3
   NH4(+) + trans-urocanate <=> L-histidine zwitterion  (intracellular)
   Genes: SARI_02135 or MetaCyc_GH9O_2725_MONOMER

6. L-histidinal:NAD+ oxidoreductase (MNXR59227_i), EC 1.1.1.23
   H2O + L-histidinal + NAD(+) <=> 2 H(+) + NADH(2-) + L-histidine zwitterion  (intracellular)
   Genes: SARI_00812 or MetaCyc_GH9O_959_MONOMER

7. L-Histidinol:NAD+ oxidoreductase (MNXR58251_i), EC 1.1.1.23
   H(+) + NADH(2-) + L-histidinal <=> L-histidinol(1+) + NAD(+)  (intracellular)
   Genes: SARI_00812 or MetaCyc_GH9O_959_MONOMER

8. L-Histidinol-phosphate phosphohydrolase (MNXR2969_i), EC 3.1.3.15
   L-histidinol(1+) + phosphate <=> L-histidinol phosphate(1-) + H2O  (intracellular)
   Genes: SARI_00810 or MetaCyc_GH9O_957_MONOMER

9. N-Formimino-L-glutamate iminohydrolase (MNXR2274_i), EC 3.5.3.13
   H2O + N-formimidoyl-L-glutamate(1-) <=> N-formyl-L-glutamate(2-) + NH4(+)  (intracellular)

10. N-Formyl-L-glutamate amidohydrolase (MNXR31971_i), EC 3.5.1.68
   formate + L-glutamate <=> N-formyl-L-glutamate(2-) + H2O  (intracellular)

11. R04558 (MNXR31741_i), EC 2.4.2.-, 4.1.3.-
   H(+) + D-erythro-1-(imidazol-4-yl)glycerol 3-phosphate(2-) + 5-amino-1-(5-phospho-D-ribosyl)imidazole-4-carboxamide(2-) + L-glutamate <=> 5-[(5-phospho-1-deoxy-D-ribulos-1-ylimino)methylamino]-1-(5-phospho-D-ribosyl)imidazole-4-carboxamide + L-glutamine zwitterion  (intracellular)
   Genes: SARI_00807 or SARI_00809 or MetaCyc_GH9O_954_MONOMER or MetaCyc_GH9O_956_MONOMER

12. N-(5'-Phospho-D-ribosylformimino)-5-amino-1- (5''-phospho-D-ribosyl)-4-imidazolecarboxamide ketol-isomerase (MNXR4439_i), EC 5.3.1.16
   1-(5-phospho-D-ribosyl)-5-[(5-phospho-D-ribosylamino)methylideneamino]imidazole-4-carboxamide(4-) <=> 5-[(5-phospho-1-deoxy-D-ribulos-1-ylimino)methylamino]-1-(5-phospho-D-ribosyl)imidazole-4-carboxamide  (intracellular)
   Genes: SARI_00808 or MetaCyc_GH9O_955_MONOMER

13. 5-Formiminotetrahydrofolate:L-glutamate N-formiminotransferase (MNXR32839_i), EC 2.1.2.5, 4.3.1.4
   L-glutamate + 5-formimidoyltetrahydrofolate(2-) <=> N-formimidoyl-L-glutamate(1-) + (6S)-5,6,7,8-tetrahydrofolate  (intracellular)
   Genes: SARI_02138

14. 4,5-Dihydro-4-oxo-5-imidazolepropanoate hydro-lyase (MNXR56038_i), EC 4.2.1.49
   H(+) + 4-Imidazolone-5-propanoate <=> H(+) + H2O + trans-urocanate  (intracellular)
   Genes: SARI_02136 or MetaCyc_GH9O_2726_MONOMER

15. 1-(5-phospho-D-ribosyl)-ATP:diphosphate phospho-alpha-D-ribosyl-transferase (MNXR55088_i), EC 2.4.2.17
   ATP + 5-phosphoribosyl diphosphate <=> diphosphate(3-) + 1-(5-phospho-D-ribosyl)-ATP  (intracellular)
   Genes: SARI_00813 or MetaCyc_GH9O_960_MONOMER

16. Phosphoribosyl-ATP pyrophosphohydrolase (MNXR4426_i), EC 3.6.1.31
   H(+) + diphosphate(3-) + 1-(5-phosphoribosyl)-5'-AMP <=> 1-(5-phospho-D-ribosyl)-ATP + H2O  (intracellular)
   Genes: SARI_00806 or MetaCyc_GH9O_953_MONOMER

17. D-erythro-1-(Imidazol-4-yl)glycerol 3-phosphate hydro-lyase (MNXR3090_i), EC 4.2.1.19
   3-(imidazol-4-yl)-2-oxopropyl phosphate(2-) + H2O <=> D-erythro-1-(imidazol-4-yl)glycerol 3-phosphate(2-)  (intracellular)
   Genes: SARI_00810 or MetaCyc_GH9O_957_MONOMER

18. 1-(5-phospho-D-ribosyl)-AMP 1,6-hydrolase (MNXR4424_i), EC 3.5.4.19
   1-(5-phospho-D-ribosyl)-5-[(5-phospho-D-ribosylamino)methylideneamino]imidazole-4-carboxamide(4-) <=> 1-(5-phosphoribosyl)-5'-AMP + H2O  (intracellular)
   Genes: SARI_00806 or MetaCyc_GH9O_953_MONOMER

19. R04282 (MNXR59621_i)
   H(+) + H2O + 4-Imidazolone-5-propanoate <=> H(+) + formyl-isoglutamine  (intracellular)